One subsystem of miBC2022_Adlercreutzia_aquisgranensis_DSM108611-draft (thh32/MiMiC2), a genome-scale metabolic model of an organism or community that the file does not name: 3 reactions and 2 genes.

1. L-Leucine:2-oxoglutarate aminotransferase, EC 2.6.1.6, 2.6.1.42
   2-Oxoglutarate + L-Leucine <-> L-Glutamate + 4MOP  (cytosol)
   Genes: NODE_7_length_156666_cov_373.657805_83522_82350 or NODE_8_length_153514_cov_386.086205_110676_109777

2. L-Valine:2-oxoglutarate aminotransferase, EC 2.6.1.6, 2.6.1.42
   2-Oxoglutarate + L-Valine <-> L-Glutamate + 3-Methyl-2-oxobutanoate  (cytosol)
   Genes: NODE_7_length_156666_cov_373.657805_83522_82350 or NODE_8_length_153514_cov_386.086205_110676_109777

3. L-Isoleucine:2-oxoglutarate aminotransferase, EC 2.6.1.6, 2.6.1.42
   2-Oxoglutarate + L-Isoleucine <-> L-Glutamate + 3MOP  (cytosol)
   Genes: NODE_7_length_156666_cov_373.657805_83522_82350 or NODE_8_length_153514_cov_386.086205_110676_109777

Genes: NODE_7_length_156666_cov_373.657805_83522_82350, NODE_8_length_153514_cov_386.086205_110676_109777

Subsystem: PWY-8184